output (mishakula-group/BioEMMA_article): purine nucleobases degradation I (anaerobic)
Organism: an organism or community that the file does not name
7 reactions and 13 genes.

1. ATP:acetate phosphotransferase, EC 2.7.2.1
   ATP + Acetate <-> ADP + Acetylphosphate  (cytosol)
   Genes: BJKHBEAE_00140 or BJKHBEAE_01008 or BJKHBEAE_01246 or BJKHBEAE_01247 or BJKHBEAE_01921
   KEGG R00315; MetaNetX MNXR95269

2. ATP:propanoate phosphotransferase, EC 2.7.2.15, 2.7.2.1
   ATP + Propionate <-> ADP + Propionyl phosphate  (cytosol)
   Genes: BJKHBEAE_00140 or BJKHBEAE_01008 or BJKHBEAE_01246 or BJKHBEAE_01247 or BJKHBEAE_01921
   KEGG R01353; MetaNetX MNXR106946

3. 5,10-Methenyltetrahydrofolate 5-hydrolase(decyclizing), EC 3.5.4.9
   H2O + 5-10-Methenyltetrahydrofolate <-> H+ + 10-Formyltetrahydrofolate  (cytosol)
   Genes: BJKHBEAE_03819
   KEGG R01655; MetaNetX MNXR101748

4. 10-Formyltetrahydrofolate amidohydrolase, EC 3.5.1.10
   H2O + 10-Formyltetrahydrofolate -> H+ + Formate + Tetrahydrofolate  (cytosol)
   Genes: BJKHBEAE_01506
   KEGG R00944; MetaNetX MNXR99669

5. Formate:NAD+ oxidoreductase, EC 1.17.1.9
   NAD + Formate -> CO2 + NADH  (cytosol)
   Genes: BJKHBEAE_03545 or BJKHBEAE_03864
   KEGG R00519; MetaNetX MNXR99475

6. Guanine aminohydrolase, EC 3.5.4.3
   H2O + H+ + Guanine -> NH3 + XAN  (cytosol)
   Genes: BJKHBEAE_02345
   KEGG R01676; MetaNetX MNXR100464

7. hypoxanthine:NAD+ oxidoreductase, EC 1.17.1.4
   H2O + NAD + HYXN <-> H+ + NADH + XAN  (cytosol)
   Genes: BJKHBEAE_02328 or BJKHBEAE_02343 or BJKHBEAE_04189
   KEGG R01768; MetaNetX MNXR100747